A KEGG organism pathway
Organism: Rhizorhabdus wittichii RW1 (Prokaryotes > Bacteria > Alphaproteobacteria > Rhizorhabdus)
The steps and any description are KEGG's general ones. This genome's genes are matched to them by orthology.

[Reaction sequence 1]
Step 1: Nitrate => Nitrite. Nitrite + Acceptor + H2O <=> Nitrate + Reduced acceptor (R00798, EC 1.7.99.-). Catalysed by assimilatory nitrate reductase catalytic subunit: Swit_1709.
Step 2: Nitrite => Ammonia. Ammonia + 3 NAD+ + 2 H2O <=> Nitrite + 3 NADH + 3 H+ (R00787, EC 1.7.1.4). Catalysed by nitrite reductase [NAD(P)H] small subunit: Swit_1708; nitrite reductase [NAD(P)H] large subunit: Swit_1707. Alternatively: Ammonia + 3 NADP+ + 2 H2O <=> Nitrite + 3 NADPH + 3 H+ (R00789, EC 1.7.1.4). Catalysed by nitrite reductase [NAD(P)H] small subunit: Swit_1708; nitrite reductase [NAD(P)H] large subunit: Swit_1707.

[Further reactions]
- Nitrite => Nitric oxide. Nitric oxide + H2O + Ferricytochrome c <=> Nitrite + Ferrocytochrome c + H+ (R00783, EC 1.7.2.1). Catalysed by nitrite reductase (NO-forming): Swit_1793.
- Nitrite => Nitric oxide. Nitric oxide + H2O + Oxidized azurin <=> Nitrite + Reduced azurin + H+ (R00785, EC 1.7.2.1). Catalysed by nitrite reductase (NO-forming): Swit_1793.
- Nitric oxide => Nitrous oxide. 2 Nitric oxide + 2 Ferrocytochrome c + 2 H+ <=> Nitrous oxide + 2 Ferricytochrome c + H2O (R00294, EC 1.7.2.5). Catalysed by nitric oxide reductase subunit B: Swit_4614, Swit_5200.

This pathway is Nitrogen cycle - Rhizorhabdus wittichii RW1.
KEGG pathway swi01310
Class: Pathway map

[Modules complete in this genome]
- Assimilatory nitrate reduction, nitrate => ammonia (M00531)
